Pathway: Carbon metabolism - Owenweeksia hongkongensis
KEGG pathway oho01200
Organism: Owenweeksia hongkongensis (Prokaryotes > Bacteria > Bacteroidota > Owenweeksia)
The steps and any description are KEGG's general ones. This genome's genes are matched to them by orthology.
Class: Pathway map

Carbon metabolism is the most basic aspect of life. This map presents an overall view of central carbon metabolism, where the number of carbons is shown for each compound denoted by a circle, excluding a cofactor (CoA, CoM, THF, or THMPT) that is replaced by an asterisk. The map contains carbon utilization pathways of glycolysis (map00010), pentose phosphate pathway (map00030), and citrate cycle (map00020), and six known carbon fixation pathways (map00710 and map00720) as well as some pathways of methane metabolism (map00680). The six carbon fixation pathways are: (1) reductive pentose phosphate cycle (Calvin cycle) in plants and cyanobacteria that perform oxygenic photosynthesis, (2) reductive citrate cycle in photosynthetic green sulfur bacteria and some chemolithoautotrophs, (3) 3-hydroxypropionate bi-cycle in photosynthetic green nonsulfur bacteria, two variants of 4-hydroxybutyrate pathways in Crenarchaeota called (4) hydroxypropionate-hydroxybutyrate cycle and (5) dicarboxylate-hydroxybutyrate cycle, and (6) reductive acetyl-CoA pathway in methanogenic bacteria.

[Citrate cycle (TCA cycle, Krebs cycle) (module M00009, complete in this genome)]
Step 1: Acetyl-CoA + Oxaloacetate <=> Citrate. Citrate + CoA <=> Acetyl-CoA + H2O + Oxaloacetate (R00351, EC 2.3.3.1). Catalysed by citrate synthase: Oweho_3089.
Step 2: Citrate => Isocitrate. Citrate <=> cis-Aconitate + H2O (R01325, EC 4.2.1.3). Catalysed by aconitate hydratase: Oweho_1302; aconitate hydratase 2 / 2-methylisocitrate dehydratase: Oweho_1301. Then: Isocitrate <=> cis-Aconitate + H2O (R01900, EC 4.2.1.3). Catalysed by aconitate hydratase: Oweho_1302; aconitate hydratase 2 / 2-methylisocitrate dehydratase: Oweho_1301. Alternatively: Citrate <=> Isocitrate (R01324, EC 4.2.1.3). Catalysed by aconitate hydratase: Oweho_1302; aconitate hydratase 2 / 2-methylisocitrate dehydratase: Oweho_1301.
Step 3: Isocitrate => 2-Oxoglutarate. Isocitrate + NADP+ <=> Oxalosuccinate + NADPH + H+ (R01899, EC 1.1.1.42). Catalysed by isocitrate dehydrogenase: Oweho_0558. Then: Oxalosuccinate <=> 2-Oxoglutarate + CO2 (R00268, EC 1.1.1.42). Catalysed by isocitrate dehydrogenase: Oweho_0558. Alternatively: Isocitrate + NADP+ <=> 2-Oxoglutarate + CO2 + NADPH + H+ (R00267, EC 1.1.1.42). Catalysed by isocitrate dehydrogenase: Oweho_0558.
Step 4: 2-Oxoglutarate + Enzyme N6-(lipoyl)lysine => [Dihydrolipoyllysine-residue succinyltransferase] S-succinyldihydrolipoyllysine. 2-Oxoglutarate + Thiamin diphosphate <=> 3-Carboxy-1-hydroxypropyl-ThPP + CO2 (R00621, EC 1.2.4.2). Catalysed by 2-oxoglutarate dehydrogenase E1 component: Oweho_2023. Then: 3-Carboxy-1-hydroxypropyl-ThPP + Enzyme N6-(lipoyl)lysine <=> [Dihydrolipoyllysine-residue succinyltransferase] S-succinyldihydrolipoyllysine + Thiamin diphosphate (R03316, EC 1.2.4.2). Catalysed by 2-oxoglutarate dehydrogenase E1 component: Oweho_2023. Alternatively: 2-Oxoglutarate + Enzyme N6-(lipoyl)lysine <=> [Dihydrolipoyllysine-residue succinyltransferase] S-succinyldihydrolipoyllysine + CO2 (R01700, EC 1.2.4.2). Catalysed by 2-oxoglutarate dehydrogenase E1 component: Oweho_2023.
Step 5: [Dihydrolipoyllysine-residue succinyltransferase] S-succinyldihydrolipoyllysine => Succinyl-CoA + Enzyme N6-(dihydrolipoyl)lysine. Succinyl-CoA + Enzyme N6-(dihydrolipoyl)lysine <=> CoA + [Dihydrolipoyllysine-residue succinyltransferase] S-succinyldihydrolipoyllysine (R02570, EC 2.3.1.61). Catalysed by 2-oxoglutarate dehydrogenase E2 component (dihydrolipoamide succinyltransferase): Oweho_0996, Oweho_2024.
Step 6: Enzyme N6-(dihydrolipoyl)lysine => Enzyme N6-(lipoyl)lysine. Enzyme N6-(dihydrolipoyl)lysine + NAD+ <=> Enzyme N6-(lipoyl)lysine + NADH + H+ (R07618, EC 1.8.1.4). Catalysed by dihydrolipoyl dehydrogenase: Oweho_0219, Oweho_1797.
- Alternative to steps 4-5: 2-Oxoglutarate <=> Succinyl-CoA. 2 Reduced ferredoxin + Succinyl-CoA + CO2 + 2 H+ <=> 2 Oxidized ferredoxin + 2-Oxoglutarate + CoA (R01197, EC 1.2.7.11, 1.2.7.3). Catalysed by 2-oxoglutarate/2-oxoacid ferredoxin oxidoreductase subunit alpha: Oweho_1961; 2-oxoglutarate/2-oxoacid ferredoxin oxidoreductase subunit beta: Oweho_1963.
Step 7: Succinyl-CoA <=> Succinate. ATP + Succinate + CoA <=> ADP + Orthophosphate + Succinyl-CoA (R00405, EC 6.2.1.5). Catalysed by succinyl-CoA synthetase alpha subunit: Oweho_0795; succinyl-CoA synthetase beta subunit: Oweho_0814.
Step 8: Succinate <=> Fumarate. Quinone + Succinate <=> Hydroquinone + Fumarate (R02164, EC 1.3.5.1). Catalysed by succinate dehydrogenase flavoprotein subunit: Oweho_2662; succinate dehydrogenase iron-sulfur subunit: Oweho_2664; succinate dehydrogenase cytochrome b subunit: Oweho_2661.
Step 9: Fumarate <=> (S)-Malate. (S)-Malate <=> Fumarate + H2O (R01082, EC 4.2.1.2). Catalysed by fumarate hydratase, class II: Oweho_1627.
Step 10: (S)-Malate <=> Oxaloacetate. (S)-Malate + NAD+ <=> Oxaloacetate + NADH + H+ (R00342, EC 1.1.1.37). Catalysed by malate dehydrogenase: Oweho_0241.

[Glycolysis, core module involving three-carbon compounds (module M00002, complete in this genome)]
Step 1: Glycerone phosphate <=> D-Glyceraldehyde 3-phosphate. D-Glyceraldehyde 3-phosphate <=> Glycerone phosphate (R01015, EC 5.3.1.1). Catalysed by triosephosphate isomerase (TIM): Oweho_3349.
Step 2: D-Glyceraldehyde 3-phosphate <=> 3-Phospho-D-glyceroyl phosphate. D-Glyceraldehyde 3-phosphate + Orthophosphate + NAD+ <=> 3-Phospho-D-glyceroyl phosphate + NADH + H+ (R01061, EC 1.2.1.12). Catalysed by glyceraldehyde 3-phosphate dehydrogenase (phosphorylating): Oweho_1015, Oweho_1330, Oweho_3507.
Step 3: 3-Phospho-D-glyceroyl phosphate <=> 3-Phospho-D-glycerate. ATP + 3-Phospho-D-glycerate <=> ADP + 3-Phospho-D-glyceroyl phosphate (R01512, EC 2.7.2.3). Catalysed by phosphoglycerate kinase: Oweho_2346.
Step 4: 3-Phospho-D-glycerate <=> 2-Phospho-D-glycerate. 2-Phospho-D-glycerate <=> 3-Phospho-D-glycerate (R01518, EC 5.4.2.12). Catalysed by 2,3-bisphosphoglycerate-independent phosphoglycerate mutase: Oweho_3123.
Step 5: 2-Phospho-D-glycerate <=> Phosphoenolpyruvate. 2-Phospho-D-glycerate <=> Phosphoenolpyruvate + H2O (R00658, EC 4.2.1.11). Catalysed by enolase 1/2/3: Oweho_3088.
Step 6: Phosphoenolpyruvate => Pyruvate. ATP + Pyruvate <=> ADP + Phosphoenolpyruvate (R00200, EC 2.7.1.40). Catalysed by pyruvate kinase: Oweho_2354.

[Pentose phosphate pathway, non-oxidative phase, fructose-6P => ribose-5P (module M00007, complete in this genome)]
Step 1: D-Fructose 6-phosphate + D-Glyceraldehyde 3-phosphate <=> D-Erythrose 4-phosphate + D-Xylulose 5-phosphate (R01067, EC 2.2.1.1). Catalysed by transketolase: Oweho_1340, Oweho_1342.
Step 2: D-Erythrose 4-phosphate + D-Fructose 6-phosphate <=> Sedoheptulose 7-phosphate + D-Glyceraldehyde 3-phosphate. Sedoheptulose 7-phosphate + D-Glyceraldehyde 3-phosphate <=> D-Erythrose 4-phosphate + D-Fructose 6-phosphate (R08575, EC 2.2.1.2). Catalysed by transaldolase: Oweho_0858.
Step 3: Sedoheptulose 7-phosphate + D-Glyceraldehyde 3-phosphate <=> D-Ribose 5-phosphate + D-Xylulose 5-phosphate (R01641, EC 2.2.1.1). Catalysed by transketolase: Oweho_1340, Oweho_1342.
Step 4: D-Xylulose 5-phosphate <=> D-Ribulose 5-phosphate. D-Ribulose 5-phosphate <=> D-Xylulose 5-phosphate (R01529, EC 5.1.3.1). Catalysed by ribulose-phosphate 3-epimerase: Oweho_1519.
Step 5: D-Ribulose 5-phosphate <=> D-Ribose 5-phosphate. D-Ribose 5-phosphate <=> D-Ribulose 5-phosphate (R01056, EC 5.3.1.6). Catalysed by ribose 5-phosphate isomerase B: Oweho_2307.

[Glycine cleavage system (module M00621, complete in this genome)]
Step 1: Glycine + Lipoylprotein <=> [Protein]-S8-aminomethyldihydrolipoyllysine + CO2 (R03425, EC 1.4.4.2). Catalysed by glycine cleavage system P protein (glycine dehydrogenase): Oweho_1811.
Step 2: [Protein]-S8-aminomethyldihydrolipoyllysine + Tetrahydrofolate <=> Dihydrolipoylprotein + 5,10-Methylenetetrahydrofolate + Ammonia (R04125, EC 2.1.2.10). Catalysed by glycine cleavage system T protein (aminomethyltransferase): Oweho_1016.
Step 3: Dihydrolipoylprotein => Lipoylprotein. Dihydrolipoylprotein + NAD+ <=> Lipoylprotein + NADH + H+ (R03815, EC 1.8.1.4). Catalysed by dihydrolipoyl dehydrogenase: Oweho_0219, Oweho_1797.
Step 4: From the substrate of step 2: Glycine + Tetrahydrofolate => Ammonia + 5,10-Methylenetetrahydrofolate. Glycine + Tetrahydrofolate + NAD+ <=> 5,10-Methylenetetrahydrofolate + Ammonia + CO2 + NADH + H+ (R01221, EC 1.4.1.27). Catalysed by glycine cleavage system P protein (glycine dehydrogenase): Oweho_1811; dihydrolipoyl dehydrogenase: Oweho_0219, Oweho_1797; glycine cleavage system T protein (aminomethyltransferase): Oweho_1016; glycine cleavage system H protein: Oweho_1912.

[Reductive pentose phosphate cycle (Calvin cycle) (module M00165, partly present)]
Step 1: CO2 + D-Ribulose 1,5-bisphosphate => 3-Phospho-D-glycerate. Reaction R00024. No gene is listed for this step.
Step 2: 3-Phospho-D-glycerate <=> 3-Phospho-D-glyceroyl phosphate. Reaction R01512 (Oweho_2346), as in step 3 of module M00002.
Step 3: 3-Phospho-D-glyceroyl phosphate <=> D-Glyceraldehyde 3-phosphate. Reaction R01061 (Oweho_1015, Oweho_1330, Oweho_3507), as in step 2 of module M00002.
Step 4: D-Glyceraldehyde 3-phosphate <=> Glycerone phosphate. Reaction R01015 (Oweho_3349), as in step 1 of module M00002.
Step 5: D-Glyceraldehyde 3-phosphate + Glycerone phosphate <=> D-Fructose 1,6-bisphosphate. D-Fructose 1,6-bisphosphate <=> Glycerone phosphate + D-Glyceraldehyde 3-phosphate (R01068, EC 4.1.2.13). Catalysed by fructose-bisphosphate aldolase, class I: Oweho_1514.
Step 6: D-Fructose 1,6-bisphosphate => D-Fructose 6-phosphate. D-Fructose 1,6-bisphosphate + H2O <=> D-Fructose 6-phosphate + Orthophosphate (R00762, EC 3.1.3.11). Catalysed by fructose-1,6-bisphosphatase I: Oweho_1688.
Step 7: D-Fructose 6-phosphate + D-Glyceraldehyde 3-phosphate <=> D-Erythrose 4-phosphate + D-Xylulose 5-phosphate. Reaction R01067 (Oweho_1340, Oweho_1342), as in step 1 of module M00007.
Step 8: D-Erythrose 4-phosphate + Glycerone phosphate => Sedoheptulose 1,7-bisphosphate. Sedoheptulose 1,7-bisphosphate <=> Glycerone phosphate + D-Erythrose 4-phosphate (R01829, EC 4.1.2.13). Catalysed by fructose-bisphosphate aldolase, class I: Oweho_1514.
Step 9: From the product of step 7: D-Erythrose 4-phosphate + D-Fructose 6-phosphate <=> Sedoheptulose 7-phosphate + D-Glyceraldehyde 3-phosphate. Reaction R08575 (Oweho_0858), as in step 2 of module M00007.
Step 10: From the product of step 8: Sedoheptulose 1,7-bisphosphate => Sedoheptulose 7-phosphate. Reaction R01845. No gene is listed for this step.
Step 11: Sedoheptulose 7-phosphate + D-Glyceraldehyde 3-phosphate <=> D-Ribose 5-phosphate + D-Xylulose 5-phosphate. Reaction R01641 (Oweho_1340, Oweho_1342), as in step 3 of module M00007.
Step 12: D-Ribose 5-phosphate <=> D-Ribulose 5-phosphate. Reaction R01056 (Oweho_2307), as in step 5 of module M00007.
Step 13: From the product of step 11: D-Xylulose 5-phosphate <=> D-Ribulose 5-phosphate. Reaction R01529 (Oweho_1519), as in step 4 of module M00007.
Step 14: D-Ribulose 5-phosphate => D-Ribulose 1,5-bisphosphate. Reaction R01523. No gene is listed for this step.

[Glycolysis (Embden-Meyerhof pathway), glucose => pyruvate (module M00001, partly present)]
Step 1: alpha-D-Glucose => alpha-D-Glucose 6-phosphate. Reaction R01786 or R02189 or R09085. No gene is listed for this step.
Step 2: alpha-D-Glucose 6-phosphate <=> D-Fructose 6-phosphate (R13199, EC 5.3.1.9). Catalysed by glucose-6-phosphate isomerase: Oweho_2758; glucose/mannose-6-phosphate isomerase: Oweho_2560.
Step 3: D-Fructose 6-phosphate => D-Fructose 1,6-bisphosphate. ATP + D-Fructose 6-phosphate <=> ADP + D-Fructose 1,6-bisphosphate (R00756, EC 2.7.1.11). Catalysed by 6-phosphofructokinase 1: Oweho_1329.
Step 4: D-Fructose 1,6-bisphosphate <=> Glycerone phosphate + D-Glyceraldehyde 3-phosphate. Reaction R01068 (Oweho_1514), as in step 5 of module M00165.
Step 5: Glycerone phosphate <=> D-Glyceraldehyde 3-phosphate. Reaction R01015 (Oweho_3349), as in step 1 of module M00002.
Step 6: D-Glyceraldehyde 3-phosphate <=> 3-Phospho-D-glyceroyl phosphate. Reaction R01061 (Oweho_1015, Oweho_1330, Oweho_3507), as in step 2 of module M00002.
Step 7: 3-Phospho-D-glyceroyl phosphate <=> 3-Phospho-D-glycerate. Reaction R01512 (Oweho_2346), as in step 3 of module M00002.
Step 8: 3-Phospho-D-glycerate <=> 2-Phospho-D-glycerate. Reaction R01518 (Oweho_3123), as in step 4 of module M00002.
Step 9: 2-Phospho-D-glycerate <=> Phosphoenolpyruvate. Reaction R00658 (Oweho_3088), as in step 5 of module M00002.
Step 10: Phosphoenolpyruvate => Pyruvate. Reaction R00200 (Oweho_2354), as in step 6 of module M00002.

[Reductive citrate cycle (Arnon-Buchanan cycle) (module M00173, partly present)]
Step 1: Acetyl-CoA <=> Pyruvate. 2 Reduced ferredoxin + Acetyl-CoA + CO2 + 2 H+ <=> 2 Oxidized ferredoxin + Pyruvate + CoA (R01196, EC 1.2.7.11). Catalysed by 2-oxoglutarate/2-oxoacid ferredoxin oxidoreductase subunit alpha: Oweho_1961; 2-oxoglutarate/2-oxoacid ferredoxin oxidoreductase subunit beta: Oweho_1963.
Step 2: Pyruvate => Phosphoenolpyruvate. Reaction R00199 or R00206. No gene is listed for this step.
Step 3: Phosphoenolpyruvate => Oxaloacetate. Reaction R00345. No gene is listed for this step.
- Alternative to steps 2-3: Pyruvate => Oxaloacetate. ATP + Pyruvate + HCO3- <=> ADP + Orthophosphate + Oxaloacetate (R00344, EC 6.4.1.1). Catalysed by pyruvate carboxylase: Oweho_2935.
Step 4: Oxaloacetate <=> (S)-Malate. Reaction R00342 (Oweho_0241), as in step 10 of module M00009.
Step 5: (S)-Malate <=> Fumarate. Reaction R01082 (Oweho_1627), as in step 9 of module M00009.
Step 6: Fumarate <=> Succinate. Reaction R02164 (Oweho_2662, Oweho_2664, Oweho_2661), as in step 8 of module M00009.
Step 7: Succinate <=> Succinyl-CoA. Reaction R00405 (Oweho_0795, Oweho_0814), as in step 7 of module M00009.
Step 8: Succinyl-CoA <=> 2-Oxoglutarate. Reaction R01197 (Oweho_1961, Oweho_1963), as in the alternative to steps 4-5 of module M00009.
Step 9: 2-Oxoglutarate <=> Isocitrate. Reaction R00267 (Oweho_0558), as in step 3 of module M00009.
Step 10: Isocitrate => cis-Aconitate. Reaction R01900 (Oweho_1302, Oweho_1301), as in step 2 of module M00009.
Step 11: cis-Aconitate => Citrate. Reaction R01325 (Oweho_1302, Oweho_1301), as in step 2 of module M00009.
Step 12: Citrate => (3S)-Citryl-CoA. Reaction R01322. No gene is listed for this step.
Step 13: (3S)-Citryl-CoA => Oxaloacetate + Acetyl-CoA. Reaction R00354. No gene is listed for this step.

[Semi-phosphorylative Entner-Doudoroff pathway, gluconate => glycerate-3P (module M00308, partly present)]
Step 1: D-Gluconic acid => 2-Dehydro-3-deoxy-D-gluconate. Reaction R01538. No gene is listed for this step.
Step 2: 2-Dehydro-3-deoxy-D-gluconate => 2-Dehydro-3-deoxy-6-phospho-D-gluconate. ATP + 2-Dehydro-3-deoxy-D-gluconate <=> ADP + 2-Dehydro-3-deoxy-6-phospho-D-gluconate (R01541, EC 2.7.1.45). Catalysed by 2-dehydro-3-deoxygluconokinase: Oweho_2215.
Step 3: 2-Dehydro-3-deoxy-6-phospho-D-gluconate <=> D-Glyceraldehyde 3-phosphate + Pyruvate (R05605, EC 4.1.2.14). Catalysed by 2-dehydro-3-deoxyphosphogluconate aldolase / (4S)-4-hydroxy-2-oxoglutarate aldolase: Oweho_2216.
Step 4: D-Glyceraldehyde 3-phosphate <=> 3-Phospho-D-glyceroyl phosphate. Reaction R01061 (Oweho_1015, Oweho_1330, Oweho_3507), as in step 2 of module M00002.
Step 5: 3-Phospho-D-glyceroyl phosphate <=> 3-Phospho-D-glycerate. Reaction R01512 (Oweho_2346), as in step 3 of module M00002.

[Propanoyl-CoA metabolism, propanoyl-CoA => succinyl-CoA (module M00741, partly present)]
Step 1: Propanoyl-CoA => (S)-Methylmalonyl-CoA. ATP + Propanoyl-CoA + HCO3- <=> ADP + Orthophosphate + (S)-Methylmalonyl-CoA (R01859, EC 6.4.1.3). Catalysed by propionyl-CoA carboxylase beta subunit: Oweho_2126.
Step 2: (S)-Methylmalonyl-CoA => (R)-Methylmalonyl-CoA. (R)-Methylmalonyl-CoA <=> (S)-Methylmalonyl-CoA (R02765, EC 5.1.99.1). Catalysed by methylmalonyl-CoA/ethylmalonyl-CoA epimerase: Oweho_2095.
Step 3: (R)-Methylmalonyl-CoA <=> Succinyl-CoA (R00833, EC 5.4.99.2). Catalysed by methylmalonyl-CoA mutase: Oweho_1495, Oweho_1496.

[Serine biosynthesis, glycerate-3P => serine (module M00020, partly present)]
Step 1: 3-Phospho-D-glycerate => 3-Phosphonooxypyruvate. 3-Phospho-D-glycerate + NAD+ <=> 3-Phosphonooxypyruvate + NADH + H+ (R01513, EC 1.1.1.95). Catalysed by D-3-phosphoglycerate dehydrogenase / 2-oxoglutarate reductase: Oweho_0105, Oweho_1738.
Step 2: 3-Phosphonooxypyruvate => O-Phospho-L-serine. O-Phospho-L-serine + 2-Oxoglutarate <=> 3-Phosphonooxypyruvate + L-Glutamate (R04173, EC 2.6.1.52). Catalysed by phosphoserine aminotransferase: Oweho_1739.
Step 3: O-Phospho-L-serine => L-Serine. Reaction R00582. No gene is listed for this step.

[Further reactions]
- Acetyl-CoA => Malonyl-CoA. ATP + Acetyl-CoA + HCO3- <=> ADP + Orthophosphate + Malonyl-CoA (R00742, EC 6.4.1.2). Catalysed by acetyl-CoA carboxylase, biotin carboxylase subunit: Oweho_2189; acetyl-CoA carboxylase carboxyl transferase subunit alpha: Oweho_1753; acetyl-CoA carboxylase carboxyl transferase subunit beta: Oweho_1515; acetyl-CoA carboxylase biotin carboxyl carrier protein: Oweho_2190.
- Crotonoyl-CoA <=> (S)-3-Hydroxybutanoyl-CoA. (S)-3-Hydroxybutanoyl-CoA <=> Crotonoyl-CoA + H2O (R03026, EC 4.2.1.150). Catalysed by short-chain-enoyl-CoA hydratase: Oweho_2388.
- (S)-3-Hydroxybutanoyl-CoA <=> Acetoacetyl-CoA. (S)-3-Hydroxybutanoyl-CoA + NAD+ <=> Acetoacetyl-CoA + NADH + H+ (R01975, EC 1.1.1.35). Catalysed by 3-hydroxyacyl-CoA dehydrogenase: Oweho_1623.
- Acetoacetyl-CoA <=> Acetyl-CoA. 2 Acetyl-CoA <=> CoA + Acetoacetyl-CoA (R00238, EC 2.3.1.9). Catalysed by acetyl-CoA C-acetyltransferase: Oweho_1078.
- (2S)-Ethylmalonyl-CoA <=> (2R)-Ethylmalonyl-CoA (R09979, EC 5.1.99.1). Catalysed by methylmalonyl-CoA/ethylmalonyl-CoA epimerase: Oweho_2095.
- Hydrogen peroxide => Oxygen. 2 Hydrogen peroxide <=> Oxygen + 2 H2O (R00009, EC 1.11.1.6). Catalysed by catalase: Oweho_1380.
- Glycine => L-Serine. 5,10-Methylenetetrahydrofolate + Glycine + H2O <=> Tetrahydrofolate + L-Serine (R00945, EC 2.1.2.1). Catalysed by glycine hydroxymethyltransferase: Oweho_0923.
- Acetate => Acetyl-CoA. ATP + Acetate + CoA <=> AMP + Diphosphate + Acetyl-CoA (R00235, EC 6.2.1.1). Catalysed by acetyl-CoA synthetase: Oweho_1612.
- 10-Formyltetrahydrofolate => 5,10-Methenyltetrahydrofolate. 5,10-Methenyltetrahydrofolate + H2O <=> 10-Formyltetrahydrofolate + H+ (R01655, EC 3.5.4.9). Catalysed by methylenetetrahydrofolate dehydrogenase (NADP+) / methenyltetrahydrofolate cyclohydrolase: Oweho_0915.
- 5,10-Methenyltetrahydrofolate => 5,10-Methylenetetrahydrofolate. 5,10-Methylenetetrahydrofolate + NADP+ <=> 5,10-Methenyltetrahydrofolate + NADPH (R01220, EC 1.5.1.5). Catalysed by methylenetetrahydrofolate dehydrogenase (NADP+) / methenyltetrahydrofolate cyclohydrolase: Oweho_0915.
- 5,10-Methylenetetrahydrofolate => 5-Methyltetrahydrofolate. 5-Methyltetrahydrofolate + NAD+ <=> 5,10-Methylenetetrahydrofolate + NADH + H+ (R07168, EC 1.5.1.54). Catalysed by methylenetetrahydrofolate reductase (NADH): Oweho_3158.
- Oxaloacetate => Phosphoenolpyruvate. ATP + Oxaloacetate <=> ADP + Phosphoenolpyruvate + CO2 (R00341, EC 4.1.1.49). Catalysed by phosphoenolpyruvate carboxykinase (ATP): Oweho_3163.
- (S)-Malate <=> Pyruvate + CO2. (S)-Malate + NADP+ <=> Pyruvate + CO2 + NADPH + H+ (R00216, EC 1.1.1.40). Catalysed by malate dehydrogenase (oxaloacetate-decarboxylating)(NADP+): Oweho_2753.
- D-Ribose 5-phosphate <=> 5-Phospho-alpha-D-ribose 1-diphosphate. ATP + D-Ribose 5-phosphate <=> AMP + 5-Phospho-alpha-D-ribose 1-diphosphate (R01049, EC 2.7.6.1). Catalysed by ribose-phosphate pyrophosphokinase: Oweho_2694.
- 2-Oxoglutarate <=> L-Glutamate. L-Glutamate + NADP+ + H2O <=> 2-Oxoglutarate + Ammonia + NADPH + H+ (R00248, EC 1.4.1.3). Catalysed by glutamate dehydrogenase (NAD(P)+): Oweho_3153, Oweho_3438.
- (Z)-But-2-ene-1,2,3-tricarboxylate <=> (2S,3R)-3-Hydroxybutane-1,2,3-tricarboxylate. (2S,3R)-3-Hydroxybutane-1,2,3-tricarboxylate <=> (Z)-But-2-ene-1,2,3-tricarboxylate + H2O (R04425, EC 4.2.1.99). Catalysed by aconitate hydratase 2 / 2-methylisocitrate dehydratase: Oweho_1301; aconitate hydratase A / 2-methylisocitrate dehydratase: Oweho_1302.
- Pyruvate => Acetyl-CoA. Pyruvate + CoA + NAD+ <=> Acetyl-CoA + CO2 + NADH + H+ (R00209, EC 1.2.1.104). Catalysed by pyruvate dehydrogenase E1 component subunit alpha: Oweho_1766; pyruvate dehydrogenase E1 component subunit beta: Oweho_2969; dihydrolipoyl dehydrogenase: Oweho_0219, Oweho_1797; pyruvate dehydrogenase E2 component (dihydrolipoyllysine-residue acetyltransferase): Oweho_1765.
- (S)-3-Hydroxybutanoyl-CoA <=> Acetoacetyl-CoA. (S)-3-Hydroxybutanoyl-CoA + NADP+ <=> Acetoacetyl-CoA + NADPH + H+ (R01976, EC 1.1.1.157). Catalysed by 3-hydroxybutyryl-CoA dehydrogenase: Oweho_0631, Oweho_2257.
- 2-Oxoglutarate => Succinyl-CoA. 2-Oxoglutarate + CoA + NAD+ <=> Succinyl-CoA + CO2 + NADH + H+ (R08549, EC 1.2.1.105). Catalysed by 2-oxoglutarate dehydrogenase E1 component: Oweho_2023; dihydrolipoyl dehydrogenase: Oweho_0219, Oweho_1797; 2-oxoglutarate dehydrogenase E2 component (dihydrolipoamide succinyltransferase): Oweho_0996, Oweho_2024.
- alpha-D-Glucose 6-phosphate <=> beta-D-Fructose 6-phosphate (R02740, EC 5.3.1.9). Catalysed by glucose-6-phosphate isomerase: Oweho_2758; glucose/mannose-6-phosphate isomerase: Oweho_2560.

[Modules complete in this genome]
- Citrate cycle, first carbon oxidation, oxaloacetate => 2-oxoglutarate (M00010)
- Citrate cycle, second carbon oxidation, 2-oxoglutarate => oxaloacetate (M00011)
- Glycolysis, core module involving three-carbon compounds (M00002)
- PRPP biosynthesis, ribose-5P => PRPP (M00005)
- Pentose phosphate pathway, non-oxidative phase, fructose-6P => ribose-5P (M00007)
- Citrate cycle (TCA cycle, Krebs cycle) (M00009)
- Glycine cleavage system (M00621)
- Pyruvate oxidation, pyruvate => acetyl-CoA (M00307)
